GCF_964252475.1 (pascalaldo/bigg_models_data): Valine, leucine and isoleucine degradation
Organism: an organism or community that the file does not name
3 reactions and 3 genes.
The model file names no subsystems; reactions are grouped by the subsystem or pathway that their identifiers have in BiGG, VMH, KEGG or MetaCyc, so a group may be only a fragment of its pathway.

- Trans-2-Methylbut-2-enoyl-CoA + H2O => (S)-3-Hydroxy-2-methylbutyryl-CoA in the cytosol. 2 Methylprop 2 enoyl CoA  2 Methylbut 2 enoyl CoA (EC 4.2.1.17), encoded by CLOINNGCF_964252475_10520.
- (S)-3-Hydroxy-2-methylbutyryl-CoA + NAD+ <=> 2-Methyl-3-acetoacetyl-CoA + H+ + NADH in the cytosol. 3 hydroxyacyl CoA dehydrogenase  2 Methylacetoacetyl CoA (EC 1.1.1.178, 1.1.1.35), encoded by CLOINNGCF_964252475_06270.
- 2-Methyl-3-acetoacetyl-CoA + CoA => Acetyl-CoA + Propanoyl-CoA in the cytosol. 2-Methylacetyl-CoA thiolase (EC 2.3.1.16, 2.3.1.9), encoded by CLOINNGCF_964252475_10495.